EMBL GEMs Kallipyga massiliensis ph2: Methionine Metabolism
Organism: Kallipyga massiliensis ph2
9 reactions and 5 genes.
The model file names no subsystems; reactions are grouped by the subsystem or pathway that their identifiers have in BiGG, VMH, KEGG or MetaCyc, so a group may be only a fragment of its pathway.

- S-Adenosyl-L-homocysteine + H2O <-> Adenosine + L-Homocysteine in the cytosol. Adenosylhomocysteinase (EC 3.3.1.1), no gene assigned.
- 5-Methyltetrahydrofolate + L-Homocysteine -> L-Methionine + 5,6,7,8-Tetrahydrofolate in the cytosol. METS (EC 2.1.1.13), no gene assigned.
- ATP + H2O + L-Methionine -> S-Adenosyl-L-methionine + Phosphate + Diphosphate in the cytosol. Methionine adenosyltransferase (EC 2.5.1.6), encoded by WP_019134644.1 or WP_019134836.1.
- S-Adenosyl-L-methionine + Cytosine <-> S-Adenosyl-L-homocysteine + H+ + 5-Methylcytosine in the cytosol. Cytosine 5 methyltransferase (EC 2.1.1.37), encoded by WP_019133521.1.
- H2O + L-Methionine -> 2-Oxobutanoate + Ammonium + Methanethiol in the cytosol. Methionine g lyase (EC 4.4.1.11), encoded by WP_019134769.1.
- Hydrogen peroxide + L-Methionine -> H2O + L-Methionine Sulfoxide in the cytosol. Methionine oxidation (spontaneous), spontaneous (no gene).
- L-Methionine Sulfoxide + Reduced thioredoxin -> H2O + L-Methionine + Oxidized thioredoxin in the cytosol. L-methionine-S-oxide reductase (EC 1.8.4.14), encoded by WP_019134130.1.
- Hydrogen peroxide + L-Methionine -> H2O + L-methionine-R-sulfoxide in the cytosol. Methionine oxidation 2 (spontaneous), spontaneous (no gene).
- L-methionine-R-sulfoxide + Reduced thioredoxin -> H2O + L-Methionine + Oxidized thioredoxin in the cytosol. L-methionine-R-sulfoxide reductase (EC 1.8.4.14), encoded by WP_019134130.1.

Genes: WP_019133521.1, WP_019134644.1, WP_019134836.1, WP_019134769.1, WP_019134130.1